Isoquinoline alkaloid biosynthesis in Enterobacter cloacae subsp. cloacae (strain ATCC 13047 / DSM 30054 / NBRC 13535 / NCDC 279-56)
Subsystem of Path2Models BMID000000140774, a genome-scale metabolic model of Enterobacter cloacae subsp. cloacae (strain ATCC 13047 / DSM 30054 / NBRC 13535 / NCDC 279-56). It holds 3 reactions and 4 genes.
The model assigns no subsystems; reactions are grouped by the KEGG pathway of their KEGG reaction, so a group may be only a fragment of its pathway. Arrows are two-way because the pipeline did not curate directions.

- 2-oxoglutarate + L-tyrosine zwitterion <=> 3-(4-hydroxyphenyl)pyruvate + L-glutamate in the intracellular. L-tyrosine:2-oxoglutarate aminotransferase (EC 2.6.1.1, 2.6.1.5, 2.6.1.57, 2.6.1.9), encoded by ECL_02725 or ECL_03341 or ECL_00312.
- H(+) + H2O + dioxygen + L-tyrosine zwitterion <=> H(+) + NH4(+) + 3-(4-hydroxyphenyl)pyruvate + hydrogen peroxide in the intracellular. L-Tyrosine:oxygen oxidoreductase (deaminating) (EC 1.4.3.2), encoded by ECL_00312 or ECL_02725 or ECL_03341.
- H2O + dopamine + dioxygen <=> 3,4-dihydroxyphenylacetaldehyde + NH4(+) + hydrogen peroxide in the intracellular. 4-(2-Aminoethyl)-1,2-benzenediol:oxygen oxidoreductase(deaminating)(flavin-containing) (EC 1.4.3.21, 1.4.3.4, 1.4.3.6, 1.4.9.2), encoded by ECL_02157.